Model Exported from COBRA Toolbox (emilpaulitz/PCM): Inositol phosphate metabolism
Organism: an organism or community that the file does not name
6 reactions and 3 genes.

1. 1D-myo-inositol-3-phosphate lyase (isomerizing), EC 5.5.1.4
   D-Glucose 6-phosphate + 0.447474 prot_standard => 1D-myo-Inositol 3-phosphate  (chloroplast)

2. 1D-myo-inositol 3-phosphate phosphohydrolase, EC 3.1.3.25
   H2O, water + 1D-myo-Inositol 3-phosphate + 0.0419206 prot_Q94F00 => Orthophosphate + 2 H+, proton + myo-Inositol  (chloroplast)
   Genes: At1g31190
   Note: Imported from aragem model, gpr from Uniprot

3. ATP:1D-myo-inositol 3-phosphotransferase;, EC 2.7.1.64
   Adenosine 5-triphosphate + H+, proton + myo-Inositol + 0.447474 prot_standard => Adenosine 5-diphosphate + 1D-myo-Inositol 3-phosphate  (chloroplast)
   Note: Evidence and GPR from Uniprot or BRENDA

4. 1D-myo-inositol 3-phosphate phosphohydrolase, EC 3.1.3.25
   H2O, water + 1D-myo-Inositol 3-phosphate + 0.03963 prot_Q6NPM8 => Orthophosphate + 2 H+, proton + myo-Inositol  (chloroplast)
   Genes: At4g39120
   Note: Imported from aragem model, gpr from Uniprot

5. D-glyceraldehyde-3-phosphate aldose-ketose-isomerase, EC 5.3.1.1
   Glyceraldehyde 3-phosphate + 0.00227774 prot_G00572 => glycerone phosphate  (chloroplast)
   Genes: ATTul_0_2G21180

6. D-glyceraldehyde-3-phosphate aldose-ketose-isomerase (reversible), EC 5.3.1.1
   glycerone phosphate + 0.00711163 prot_G00572 => Glyceraldehyde 3-phosphate  (chloroplast)
   Genes: ATTul_0_2G21180